A KEGG organism pathway
Organism: Brucella abortus BER (Prokaryotes > Bacteria > Alphaproteobacteria > Brucella)
Projected from a reference pathway through KEGG orthologs, so not all of it need apply to this organism.

Reaction sequence 1
Step 1: Pyruvate => (S)-2-Acetolactate. (S)-2-Acetolactate + CO2 <=> 2 Pyruvate (R00226, EC 2.2.1.6). Catalysed by acetolactate synthase I/II/III large subunit: ilvB (DK51_100), DK51_2871; acetolactate synthase I/III small subunit: ilvN (DK51_101).
Step 2: (S)-2-Acetolactate <=> 3-Hydroxy-3-methyl-2-oxobutanoic acid (R05071, EC 1.1.1.86). Catalysed by ketol-acid reductoisomerase: ilvC (DK51_107).
Step 3: 3-Hydroxy-3-methyl-2-oxobutanoic acid => (R)-2,3-Dihydroxy-3-methylbutanoate. (R)-2,3-Dihydroxy-3-methylbutanoate + NADP+ <=> 3-Hydroxy-3-methyl-2-oxobutanoic acid + NADPH + H+ (R04440, EC 1.1.1.86). Catalysed by ketol-acid reductoisomerase: ilvC.
Alternative to steps 2-3: (S)-2-Acetolactate => (R)-2,3-Dihydroxy-3-methylbutanoate. (R)-2,3-Dihydroxy-3-methylbutanoate + NADP+ <=> (S)-2-Acetolactate + NADPH + H+ (R04439, EC 1.1.1.86). Catalysed by ketol-acid reductoisomerase: ilvC.
Step 4: (R)-2,3-Dihydroxy-3-methylbutanoate => 3-Methyl-2-oxobutanoic acid. (R)-2,3-Dihydroxy-3-methylbutanoate <=> 3-Methyl-2-oxobutanoic acid + H2O (R04441, EC 4.2.1.9). Catalysed by dihydroxy-acid dehydratase: ilvD (DK51_1351).
Step 5: 3-Methyl-2-oxobutanoic acid <=> L-Valine. L-Valine + 2-Oxoglutarate <=> 3-Methyl-2-oxobutanoic acid + L-Glutamate (R01214, EC 2.6.1.42). Catalysed by branched-chain amino acid aminotransferase: DK51_3133.
Step 6: New starting compound: 2-Oxobutanoate => (S)-2-Aceto-2-hydroxybutanoate. Pyruvate + 2-Oxobutanoate <=> (S)-2-Aceto-2-hydroxybutanoate + CO2 (R08648, EC 2.2.1.6). Catalysed by acetolactate synthase I/II/III large subunit: ilvB, DK51_2871; acetolactate synthase I/III small subunit: ilvN.
Step 7: (S)-2-Aceto-2-hydroxybutanoate <=> (R)-3-Hydroxy-3-methyl-2-oxopentanoate (R05069, EC 1.1.1.86). Catalysed by ketol-acid reductoisomerase: ilvC.
Step 8: (R)-3-Hydroxy-3-methyl-2-oxopentanoate => (R)-2,3-Dihydroxy-3-methylpentanoate. (R)-2,3-Dihydroxy-3-methylpentanoate + NADP+ <=> (R)-3-Hydroxy-3-methyl-2-oxopentanoate + NADPH + H+ (R05068, EC 1.1.1.86). Catalysed by ketol-acid reductoisomerase: ilvC.
Step 9: (R)-2,3-Dihydroxy-3-methylpentanoate => (S)-3-Methyl-2-oxopentanoic acid. (R)-2,3-Dihydroxy-3-methylpentanoate <=> (S)-3-Methyl-2-oxopentanoic acid + H2O (R05070, EC 4.2.1.9). Catalysed by dihydroxy-acid dehydratase: ilvD.
Step 10: (S)-3-Methyl-2-oxopentanoic acid <=> L-Isoleucine. L-Isoleucine + 2-Oxoglutarate <=> (S)-3-Methyl-2-oxopentanoic acid + L-Glutamate (R02199, EC 2.6.1.42). Catalysed by branched-chain amino acid aminotransferase: DK51_3133.

Reaction sequence 2
Step 1: Oxaloacetate + Acetyl-CoA => Citrate. Citrate + CoA <=> Acetyl-CoA + H2O + Oxaloacetate (R00351, EC 2.3.3.1). Catalysed by citrate synthase: gltA (DK51_322).
Step 2: Citrate => Isocitrate. Citrate <=> cis-Aconitate + H2O (R01325, EC 4.2.1.3). Catalysed by aconitate hydratase A / 2-methylisocitrate dehydratase: acnA (DK51_1357). Then: Isocitrate <=> cis-Aconitate + H2O (R01900, EC 4.2.1.3). Catalysed by aconitate hydratase A / 2-methylisocitrate dehydratase: acnA. Alternatively: Citrate <=> Isocitrate (R01324, EC 4.2.1.3). Catalysed by aconitate hydratase A / 2-methylisocitrate dehydratase: acnA.
Step 3: Isocitrate => 2-Oxoglutarate. Isocitrate + NADP+ <=> Oxalosuccinate + NADPH + H+ (R01899, EC 1.1.1.42). Catalysed by isocitrate dehydrogenase: DK51_276. Then: Oxalosuccinate <=> 2-Oxoglutarate + CO2 (R00268, EC 1.1.1.42). Catalysed by isocitrate dehydrogenase: DK51_276. Alternatively: Isocitrate + NADP+ <=> 2-Oxoglutarate + CO2 + NADPH + H+ (R00267, EC 1.1.1.42). Catalysed by isocitrate dehydrogenase: DK51_276.

Reaction sequence 3
Step 1: L-Glutamate => N-Acetyl-L-glutamate. Acetyl-CoA + L-Glutamate <=> CoA + N-Acetyl-L-glutamate (R00259, EC 2.3.1.1). Catalysed by glutamate N-acetyltransferase / amino-acid N-acetyltransferase: argJ (DK51_1677).
Step 2: N-Acetyl-L-glutamate => N-Acetyl-L-glutamate 5-phosphate. ATP + N-Acetyl-L-glutamate <=> ADP + N-Acetyl-L-glutamate 5-phosphate (R02649, EC 2.7.2.8). Catalysed by acetylglutamate kinase: argB (DK51_2794).
Step 3: N-Acetyl-L-glutamate 5-phosphate => N-Acetyl-L-glutamate 5-semialdehyde. N-Acetyl-L-glutamate 5-semialdehyde + Orthophosphate + NADP+ <=> N-Acetyl-L-glutamate 5-phosphate + NADPH + H+ (R03443, EC 1.2.1.38). Catalysed by N-acetyl-gamma-glutamyl-phosphate reductase: argC (DK51_669).
Step 4: N-Acetyl-L-glutamate 5-semialdehyde => N-Acetylornithine. N-Acetylornithine + 2-Oxoglutarate <=> N-Acetyl-L-glutamate 5-semialdehyde + L-Glutamate (R02283, EC 2.6.1.11). Catalysed by acetylornithine/N-succinyldiaminopimelate aminotransferase: argD (DK51_1125).
Step 5: N-Acetylornithine => L-Ornithine. N-Acetylornithine + L-Glutamate <=> L-Ornithine + N-Acetyl-L-glutamate (R02282, EC 2.3.1.35). Catalysed by glutamate N-acetyltransferase / amino-acid N-acetyltransferase: argJ.

Reaction sequence 4
Step 1: 3-Methyl-2-oxobutanoic acid + Acetyl-CoA => alpha-Isopropylmalate. alpha-Isopropylmalate + CoA <=> Acetyl-CoA + 3-Methyl-2-oxobutanoic acid + H2O (R01213, EC 2.3.3.13). Catalysed by 2-isopropylmalate synthase: leuA (DK51_2018), DK51_771.
Step 2: alpha-Isopropylmalate => (2R,3S)-3-Isopropylmalate. alpha-Isopropylmalate <=> 2-Isopropylmaleate + H2O (R03968, EC 4.2.1.33). Catalysed by 3-isopropylmalate/(R)-2-methylmalate dehydratase large subunit: leuC (DK51_1709); 3-isopropylmalate/(R)-2-methylmalate dehydratase small subunit: leuD (DK51_2934). Then: (2R,3S)-3-Isopropylmalate <=> 2-Isopropylmaleate + H2O (R04001, EC 4.2.1.33). Catalysed by 3-isopropylmalate/(R)-2-methylmalate dehydratase large subunit: leuC; 3-isopropylmalate/(R)-2-methylmalate dehydratase small subunit: leuD.
Step 3: (2R,3S)-3-Isopropylmalate => 4-Methyl-2-oxopentanoate. (2R,3S)-3-Isopropylmalate + NAD+ <=> (2S)-2-Isopropyl-3-oxosuccinate + NADH + H+ (R04426, EC 1.1.1.85). Catalysed by 3-isopropylmalate dehydrogenase: leuB (DK51_2927). Then: 4-Methyl-2-oxopentanoate + CO2 <=> (2S)-2-Isopropyl-3-oxosuccinate (R01652). Non-enzymatic.

Reaction sequence 5 (genes listed for only part of it)
Step 1: Pyruvate => (R)-2-Methylmalate. Reaction R07399. No gene is listed for this step.
Step 2: (R)-2-Methylmalate => 2-Methylmaleate. (R)-2-Methylmalate <=> 2-Methylmaleate + H2O (R03896, EC 4.2.1.35). Catalysed by 3-isopropylmalate/(R)-2-methylmalate dehydratase large subunit: leuC; 3-isopropylmalate/(R)-2-methylmalate dehydratase small subunit: leuD.
Step 3: 2-Methylmaleate => D-erythro-3-Methylmalate. 2-Methylmaleate + H2O <=> D-erythro-3-Methylmalate (R03898, EC 4.2.1.35). Catalysed by 3-isopropylmalate/(R)-2-methylmalate dehydratase large subunit: leuC; 3-isopropylmalate/(R)-2-methylmalate dehydratase small subunit: leuD.
Step 4: D-erythro-3-Methylmalate => 2-Oxobutanoate. 2-Oxobutanoate + CO2 + NADH + H+ <=> D-erythro-3-Methylmalate + NAD+ (R00994, EC 1.1.1.85). Catalysed by 3-isopropylmalate dehydrogenase: leuB.

Further reactions
L-Aspartate => 4-Phospho-L-aspartate. ATP + L-Aspartate <=> ADP + 4-Phospho-L-aspartate (R00480, EC 2.7.2.4). Catalysed by aspartate kinase: DK51_1741.
4-Phospho-L-aspartate => L-Aspartate 4-semialdehyde. L-Aspartate 4-semialdehyde + Orthophosphate + NADP+ <=> 4-Phospho-L-aspartate + NADPH + H+ (R02291, EC 1.2.1.11). Catalysed by aspartate-semialdehyde dehydrogenase: asd (DK51_2930).
Links 2-Oxoglutarate + L-Phenylalanine and L-Glutamate + Phenylpyruvate. L-Phenylalanine + 2-Oxoglutarate <=> Phenylpyruvate + L-Glutamate (R00694, EC 2.6.1.1). Catalysed by aspartate aminotransferase: DK51_2.
Links 2-Oxoglutarate + L-Tyrosine and L-Glutamate + 3-(4-Hydroxyphenyl)pyruvate. L-Tyrosine + 2-Oxoglutarate <=> 3-(4-Hydroxyphenyl)pyruvate + L-Glutamate (R00734, EC 2.6.1.1). Catalysed by aspartate aminotransferase: DK51_2.
2-Oxoglutarate => Succinyl-CoA. 2-Oxoglutarate + CoA + NAD+ <=> Succinyl-CoA + CO2 + NADH + H+ (R08549, EC 1.2.1.105). Catalysed by 2-oxoglutarate dehydrogenase E1 component: sucA (DK51_1692); dihydrolipoyl dehydrogenase: lpdA (DK51_1697), lpdA (DK51_2164), lpdA (DK51_342); 2-oxoglutarate dehydrogenase E2 component (dihydrolipoamide succinyltransferase): sucB (DK51_1693).
2-Oxoadipate => Glutaryl-CoA. 2-Oxoadipate + CoA + NAD+ <=> Glutaryl-CoA + CO2 + NADH + H+ (R01933, EC 1.2.1.-). Catalysed by dihydrolipoyl dehydrogenase: lpdA; 2-oxoglutarate dehydrogenase E2 component (dihydrolipoamide succinyltransferase): sucB.
Pyruvate => Acetyl-CoA. Pyruvate + CoA + NAD+ <=> Acetyl-CoA + CO2 + NADH + H+ (R00209, EC 1.2.1.104). Catalysed by pyruvate dehydrogenase E1 component subunit alpha: pdhA (DK51_339); pyruvate dehydrogenase E1 component subunit beta: DK51_340; dihydrolipoyl dehydrogenase: lpdA; pyruvate dehydrogenase E2 component (dihydrolipoyllysine-residue acetyltransferase): DK51_2580, DK51_341.
3-Methyl-2-oxobutanoic acid => 2-Methylpropanoyl-CoA. 3-Methyl-2-oxobutanoic acid + CoA + NAD+ <=> 2-Methylpropanoyl-CoA + CO2 + NADH + H+ (R01210, EC 1.2.1.25). Catalysed by 2-oxoisovalerate dehydrogenase E1 component subunit alpha: bkdA1 (DK51_2168); 2-oxoisovalerate dehydrogenase E1 component subunit beta: bkdA2 (DK51_2167); dihydrolipoyl dehydrogenase: lpdA; 2-oxoisovalerate dehydrogenase E2 component (dihydrolipoyl transacylase): bkdB (DK51_2166); 2-oxoisovalerate dehydrogenase E1 component: DK51_2581, DK51_2721.
2-Oxobutanoate <=> (S)-2-Aminobutanoate. (S)-2-Aminobutanoate + 2-Oxoglutarate <=> 2-Oxobutanoate + L-Glutamate (R10991, EC 2.6.1.42). Catalysed by branched-chain amino acid aminotransferase: DK51_3133.
(S)-3-Methyl-2-oxopentanoic acid => (S)-2-Methylbutanoyl-CoA. (S)-3-Methyl-2-oxopentanoic acid + CoA + NAD+ <=> (S)-2-Methylbutanoyl-CoA + CO2 + NADH + H+ (R03171, EC 1.2.1.25). Catalysed by 2-oxoisovalerate dehydrogenase E1 component subunit alpha: bkdA1; 2-oxoisovalerate dehydrogenase E1 component subunit beta: bkdA2; dihydrolipoyl dehydrogenase: lpdA; 2-oxoisovalerate dehydrogenase E2 component (dihydrolipoyl transacylase): bkdB; 2-oxoisovalerate dehydrogenase E1 component: DK51_2581, DK51_2721.
Oxaloacetate <=> L-Aspartate. L-Aspartate + 2-Oxoglutarate <=> Oxaloacetate + L-Glutamate (R00355, EC 2.6.1.1). Catalysed by aspartate aminotransferase: DK51_2.
alpha-Isopropylmalate => (2R,3S)-3-Isopropylmalate. (2R,3S)-3-Isopropylmalate <=> alpha-Isopropylmalate (R10170, EC 4.2.1.33). Catalysed by 3-isopropylmalate/(R)-2-methylmalate dehydratase large subunit: leuC; 3-isopropylmalate/(R)-2-methylmalate dehydratase small subunit: leuD.
(2R,3S)-3-Isopropylmalate => 4-Methyl-2-oxopentanoate. (2R,3S)-3-Isopropylmalate + NAD+ <=> 4-Methyl-2-oxopentanoate + CO2 + NADH + H+ (R10052, EC 1.1.1.85). Catalysed by 3-isopropylmalate dehydrogenase: leuB.
4-Methyl-2-oxopentanoate <=> L-Leucine. L-Leucine + 2-Oxoglutarate <=> 4-Methyl-2-oxopentanoate + L-Glutamate (R01090, EC 2.6.1.42). Catalysed by branched-chain amino acid aminotransferase: DK51_3133.
4-Methyl-2-oxopentanoate => 3-Methylbutanoyl-CoA. 4-Methyl-2-oxopentanoate + CoA + NAD+ <=> 3-Methylbutanoyl-CoA + CO2 + NADH + H+ (R01651, EC 1.2.1.25). Catalysed by 2-oxoisovalerate dehydrogenase E1 component subunit alpha: bkdA1; 2-oxoisovalerate dehydrogenase E1 component subunit beta: bkdA2; dihydrolipoyl dehydrogenase: lpdA; 2-oxoisovalerate dehydrogenase E2 component (dihydrolipoyl transacylase): bkdB; 2-oxoisovalerate dehydrogenase E1 component: DK51_2581, DK51_2721.
2-(2'-Methylthio)ethylmalic acid <=> 3-(2'-Methylthio)ethylmalic acid (R08620, EC 4.2.1.170). Catalysed by 3-isopropylmalate/(R)-2-methylmalate dehydratase large subunit: leuC.
Links 2-Oxo-5-methylthiopentanoic acid and Homomethionine. 2-Oxo-5-methylthiopentanoic acid + L-Amino acid <=> Homomethionine + 2-Oxo acid (R08622, EC 2.6.1.-). Catalysed by branched-chain amino acid aminotransferase: DK51_3133.
2-(3'-Methylthio)propylmalic acid <=> 3-(3'-Methylthio)propylmalic acid (R08624, EC 4.2.1.170). Catalysed by 3-isopropylmalate/(R)-2-methylmalate dehydratase large subunit: leuC.
Links 2-Oxo-6-methylthiohexanoic acid and Dihomomethionine. 2-Oxo-6-methylthiohexanoic acid + L-Amino acid <=> Dihomomethionine + 2-Oxo acid (R08626, EC 2.6.1.-). Catalysed by branched-chain amino acid aminotransferase: DK51_3133.
2-(4'-Methylthio)butylmalic acid <=> 3-(4'-Methylthio)butylmalic acid (R08628, EC 4.2.1.170). Catalysed by 3-isopropylmalate/(R)-2-methylmalate dehydratase large subunit: leuC.
2-(5'-Methylthio)pentylmalic acid <=> 3-(5'-Methylthio)pentylmalic acid (R08634, EC 4.2.1.170). Catalysed by 3-isopropylmalate/(R)-2-methylmalate dehydratase large subunit: leuC.
2-(6'-Methylthio)hexylmalic acid <=> 3-(6'-Methylthio)hexylmalic acid (R08641, EC 4.2.1.170). Catalysed by 3-isopropylmalate/(R)-2-methylmalate dehydratase large subunit: leuC.
2-(7'-Methylthio)heptylmalic acid <=> 3-(7'-Methylthio)heptylmalic acid (R08645, EC 4.2.1.170). Catalysed by 3-isopropylmalate/(R)-2-methylmalate dehydratase large subunit: leuC.

The pathway described above: 2-Oxocarboxylic acid metabolism - Brucella abortus BER
KEGG pathway babs01210
Class: Pathway map

2-Oxocarboxylic acids, also called 2-oxo acids and alpha-keto acids, are the most elementary set of metabolites that includes pyruvate (2-oxopropanoate), 2-oxobutanoate, oxaloacetate (2-oxosuccinate) and 2-oxoglutarate. This diagram illustrates the architecture of chain extension and modification reaction modules for 2-oxocarboxylic acids. The chain extension module RM001 is a tricarboxylic pathway where acetyl-CoA derived carbon is used to extend the chain length by one. The chain modification modules RM002 (including RM032) and RM033, together with a reductive amination step (RC00006 or RC00036), generate basic and branched-chain amino acids, respectively. The modification module RM030 is used in the biosynthesis of glucosinolates, a class of plant secondary metabolites, for conversion to oxime followed by addition of thio-glucose moiety. Furthermore, the chain extension from 2-oxoadipate to 2-oxosuberate is followed by coenzyme B biosynthesis in methonogenic archaea.

Modules complete in this genome
Valine/isoleucine biosynthesis, pyruvate => valine / 2-oxobutanoate => isoleucine (M00019)
Ornithine biosynthesis, glutamate => ornithine (M00028)
Citrate cycle, first carbon oxidation, oxaloacetate => 2-oxoglutarate (M00010)
Citrate cycle, second carbon oxidation, 2-oxoglutarate => oxaloacetate (M00011)
Leucine biosynthesis, 2-oxoisovalerate => 2-oxoisocaproate (M00432)
Pyruvate oxidation, pyruvate => acetyl-CoA (M00307)

Related pathways
Citrate cycle (TCA cycle); Arginine biosynthesis; Alanine, aspartate and glutamate metabolism; Glycine, serine and threonine metabolism; Cysteine and methionine metabolism; Valine, leucine and isoleucine biosynthesis; Lysine biosynthesis; Lysine degradation; Pyruvate metabolism; Propanoate metabolism; Methane metabolism
